Path2Models BMID000000141952: Streptomycin biosynthesis
Organism: Haemophilus influenzae F3047
4 reactions and 5 genes.
The model assigns no subsystems; reactions are grouped by the KEGG pathway of their KEGG reaction, so a group may be only a fragment of its pathway. Arrows are two-way because the pipeline did not curate directions.

- H2O + dTDP-4-dehydro-6-deoxy-alpha-D-glucose <=> dTDP-alpha-D-glucose in the intracellular. dTDPglucose 4,6-hydro-lyase (EC 4.2.1.46), encoded by HICON_05290 or MetaCyc_GJ9O_252_MONOMER. KEGG R06513.
- H(+) + diphosphate(3-) + dTDP-alpha-D-glucose <=> H(+) + dTTP(3-) + alpha-D-glucose 1-phosphate(2-) in the intracellular. dTTP:alpha-D-glucose-1-phosphate thymidylyltransferase (EC 2.7.7.24, 2.7.7.33), encoded by MetaCyc_GJ9O_315_MONOMER. KEGG R02328.
- beta-D-glucose 6-phosphate(2-) <=> 1D-myo-inositol 3-phosphate(2-) in the intracellular. 1D-myo-inositol-3-phosphate lyase (isomerizing) (EC 5.5.1.4), no gene assigned. KEGG R07324.
- H2O + 1D-myo-inositol 3-phosphate(2-) <=> myo-inositol + phosphate in the intracellular. 1D-myo-Inositol 3-phosphate phosphohydrolase (EC 3.1.3.25), encoded by HICON_04630 or MetaCyc_GJ9O_185_MONOMER. KEGG R01187.

Genes: HICON_04630, MetaCyc_GJ9O_185_MONOMER, HICON_05290, MetaCyc_GJ9O_252_MONOMER, MetaCyc_GJ9O_315_MONOMER